One subsystem of bin40.mdl (vicru93/Community-scale-metabolic-modelling-in-AD), a genome-scale metabolic model of an organism or community that the file does not name: 5 reactions and 10 genes.
The model file names no subsystems; reactions are grouped by the subsystem or pathway that their identifiers have in BiGG, VMH, KEGG or MetaCyc, so a group may be only a fragment of its pathway.

1. nitrous-oxide:NAD+ oxidoreductase, EC 1.7.1.14
   NADH [cytosol] + H+ [cytosol] + 2 NO [extracellular space] => H2O [cytosol] + NAD [cytosol] + Nitrous oxide [extracellular space]
   Genes: bin40.fa_assembly.RAST.CDS.372 and bin40.fa_assembly.RAST.CDS.372_mRNA

2. ammonia:NAD+ oxidoreductase, EC 1.7.1.10, 1.7.99.1
   H2O + NAD + NH3 <=> NADH + 2 H+ + Hydroxylamine  (cytosol)
   Genes: bin40.fa_assembly.RAST.CDS.230_mRNA and bin40.fa_assembly.RAST.CDS.230

3. reduced ferredoxin:dinitrogen oxidoreductase (ATP-hydrolysing), EC 1.18.6.1
   16 H2O + 16 ATP + N2 + 8 Reducedferredoxin => 16 ADP + 16 Phosphate + 2 NH3 + 6 H+ + 8 Oxidizedferredoxin + H2  (cytosol)
   Genes: bin40.fa_assembly.RAST.CDS.1681_mRNA and bin40.fa_assembly.RAST.CDS.1682 and bin40.fa_assembly.RAST.CDS.1678 and bin40.fa_assembly.RAST.CDS.1681 and bin40.fa_assembly.RAST.CDS.1678_mRNA and bin40.fa_assembly.RAST.CDS.1682_mRNA

4. carbamate hydro-lyase, EC 4.2.1.104, 3.5.1.110
   2 H+ + Carbamate => CO2 + NH3  (cytosol)

5. nitrite Reductase (Ubiquinole-8, periplasm)
   2 H+ + Nitrite + 3 Ubiquinol-8 => 2 H2O + NH3 + 3 Ubiquinone-8  (cytosol)

Genes: bin40.fa_assembly.RAST.CDS.372, bin40.fa_assembly.RAST.CDS.372_mRNA, bin40.fa_assembly.RAST.CDS.230_mRNA, bin40.fa_assembly.RAST.CDS.230, bin40.fa_assembly.RAST.CDS.1681_mRNA, bin40.fa_assembly.RAST.CDS.1682, bin40.fa_assembly.RAST.CDS.1678, bin40.fa_assembly.RAST.CDS.1681, bin40.fa_assembly.RAST.CDS.1678_mRNA, bin40.fa_assembly.RAST.CDS.1682_mRNA

Subsystem: Nitrogen metabolism